Pyrimidine metabolism in Dysgonomonas mossii
Subsystem of 163665.0 (lanl/friendlyNets), a genome-scale metabolic model of Dysgonomonas mossii. It holds 45 reactions and 27 genes.
The model file names no subsystems; reactions are grouped by the subsystem or pathway that their identifiers have in BiGG, VMH, KEGG or MetaCyc, so a group may be only a fragment of its pathway.

1. ATP:CMP phosphotransferase (rxn00364_c0), EC 2.7.4.14, 2.7.4.25
   ATP + CMP + H+ <=> ADP + CDP  (cytosol)
   Genes: MBN9300791.1

2. ATP:CDP phosphotransferase (rxn00409_c0), EC 2.7.4.6
   ATP + CDP <=> ADP + CTP  (cytosol)
   Genes: MBN9301438.1

3. 2'-Deoxyuridine 5'-triphosphate:oxydized-thioredoxin 2'-oxidoreductase (rxn05235_c0), EC 1.17.4.2
   trdrd + CTP => trdox + H2O + dCTP  (cytosol)
   Genes: MBN9300502.1

4. ATP:dCDP phosphotransferase (rxn01673_c0), EC 2.7.4.6
   dCDP + ATP <=> dCTP + ADP  (cytosol)
   Genes: MBN9301438.1

5. dCTP:cytidine 5'-phosphotransferase (rxn01705_c0), EC 2.7.1.48
   Cytidine + dCTP <=> CMP + H+ + dCDP  (cytosol)
   Genes: MBN9301838.1

6. ATP:dCMP phosphotransferase (rxn01219_c0), EC 2.7.4.14, 2.7.4.25
   dCMP + ATP + H+ <=> ADP + dCDP  (cytosol)
   Genes: MBN9300791.1

7. dCTP:uridine 5'-phosphotransferase (rxn01674_c0), EC 2.7.1.48
   Uridine + dCTP <=> H+ + UMP + dCDP  (cytosol)
   Genes: MBN9301838.1

8. dATP:uridine 5'-phosphotransferase (rxn01129_c0), EC 2.7.1.48
   dATP + Uridine <=> UMP + dADP + H+  (cytosol)
   Genes: MBN9301838.1

9. Uridine 5'-monophosphate phosphohydrolase (rxn00708_c0), EC 3.1.3.5
   H2O + UMP => Phosphate + Uridine  (cytosol)
   Genes: MBN9302745.1 or MBN9302749.1 or MBN9300360.1

10. dTTP:uridine 5'-phosphotransferase (rxn01516_c0), EC 2.7.1.48
   Uridine + TTP => H+ + UMP + dTDP  (cytosol)
   Genes: MBN9301838.1

11. dGTP:uridine 5'-phosphotransferase (rxn01370_c0), EC 2.7.1.48
   dGTP + Uridine <=> H+ + UMP + dGDP  (cytosol)
   Genes: MBN9301838.1

12. ATP:UMP phosphotransferase (rxn00119_c0), EC 2.7.4.14, 2.7.4.22, 2.7.4.4
   ATP + H+ + UMP <=> ADP + UDP  (cytosol)
   Genes: MBN9302722.1

13. dUTP:uridine 5'-phosphotransferase (rxn01679_c0), EC 2.7.1.48
   Uridine + dUTP <=> H+ + UMP + dUDP  (cytosol)
   Genes: MBN9301838.1

14. dUTP:cytidine 5'-phosphotransferase (rxn01706_c0), EC 2.7.1.48
   dUTP + Cytidine <=> dUDP + CMP + H+  (cytosol)
   Genes: MBN9301838.1

15. ATP:dUDP phosphotransferase (rxn01678_c0), EC 2.7.4.6
   ATP + dUDP <=> ADP + dUTP  (cytosol)
   Genes: MBN9301438.1

16. dUTP nucleotidohydrolase (rxn01519_c0), EC 3.6.1.19, 3.6.1.23
   H2O + dUTP => PPi + 2 H+ + dUMP  (cytosol)
   Genes: MBN9302265.1

17. 2'-Deoxyuridine 5'-monophosphate phosphohydrolase (rxn01521_c0), EC 3.1.3.5
   H2O + dUMP => Phosphate + Deoxyuridine  (cytosol)
   Genes: MBN9302745.1 or MBN9302749.1 or MBN9300360.1 or MBN9300360.1

18. deoxyuridine:orthophosphate 2-deoxy-D-ribosyltransferase (rxn01799_c0), EC 2.4.2.1, 2.4.2.23, 2.4.2.3
   Phosphate + Deoxyuridine <=> Uracil + deoxyribose-1-phosphate  (cytosol)
   Genes: MBN9302911.1 or MBN9300988.1

19. UMP:diphosphate phospho-alpha-D-ribosyltransferase (rxn00711_c0), EC 2.4.2.9
   Uracil + PRPP => PPi + H+ + UMP  (cytosol)
   Genes: MBN9302696.1

20. 5,10-Methylenetetrahydrofolate:dUMP C-methyltransferase (rxn01520_c0), EC 2.1.1.45
   5-10-Methylenetetrahydrofolate + dUMP => dTMP + Dihydrofolate  (cytosol)
   Genes: MBN9302440.1

21. Thymidylate 5'-phosphohydrolase (rxn01145_c0), EC 3.1.3.35, 3.1.3.5
   dTMP + H2O => Thymidine + Phosphate  (cytosol)
   Genes: MBN9300360.1 or MBN9302745.1 or MBN9302749.1

22. ATP:dTMP phosphotransferase (rxn01513_c0), EC 2.7.4.12, 2.7.4.13, 2.7.4.9
   ATP + H+ + dTMP => ADP + dTDP  (cytosol)

23. ATP:dTDP phosphotransferase (rxn01512_c0), EC 2.7.4.6
   ATP + dTDP <=> ADP + TTP  (cytosol)
   Genes: MBN9301438.1

24. dTTP:cytidine 5'-phosphotransferase (rxn01515_c0), EC 2.7.1.48
   TTP + Cytidine => CMP + H+ + dTDP  (cytosol)
   Genes: MBN9301838.1

25. dGTP:cytidine 5'-phosphotransferase (rxn01510_c0), EC 2.7.1.48
   dGTP + Cytidine <=> CMP + H+ + dGDP  (cytosol)
   Genes: MBN9301838.1

26. UTP:uridine 5'-phosphotransferase (rxn00712_c0), EC 2.7.1.48
   UTP + Uridine => UDP + H+ + UMP  (cytosol)
   Genes: MBN9301838.1

27. dATP:cytidine 5'-phosphotransferase (rxn01128_c0), EC 2.7.1.48
   dATP + Cytidine <=> CMP + H+ + dADP  (cytosol)
   Genes: MBN9301838.1

28. NADPH:oxidized-thioredoxin oxidoreductase (rxn05289_c0), EC 1.6.4.5, 1.8.1.9
   NADPH + H+ + trdox <=> NADP + trdrd  (cytosol)
   Genes: MBN9302328.1

29. 2'-Deoxyuridine 5'-triphosphate:oxydized-thioredoxin 2'-oxidoreductase (rxn05236_c0), EC 1.17.4.2
   UTP + trdrd => H2O + dUTP + trdox  (cytosol)
   Genes: MBN9300502.1

30. CTP diphosphohydrolase (diphosphate-forming) (rxn00367_c0), EC 3.6.1.-, 3.6.1.65, 3.6.1.8
   H2O + CTP => PPi + CMP + 2 H+  (cytosol)
   Genes: MBN9301222.1

31. ATP:2'-deoxy-5-hydroxymethylcytidine-5'-diphosphate phosphotransferase (rxn00107_c0), EC 2.7.4.6
   2'-Deoxy-5-hydroxymethylcytidine-5'-diphosphate + ATP => 2'-Deoxy-5-hydroxymethylcytidine-5'-triphosphate + ADP  (cytosol)
   Genes: MBN9301438.1

32. 2'-Deoxycytidine 5'-monophosphate phosphohydrolase (rxn01218_c0), EC 3.1.3.-, 3.1.3.5
   H2O + dCMP => Deoxycytidine + Phosphate  (cytosol)
   Genes: MBN9302745.1 or MBN9302749.1 or MBN9300360.1

33. Deoxycytidine aminohydrolase (rxn01800_c0), EC 3.5.4.14, 3.5.4.5
   H2O + H+ + Deoxycytidine => Deoxyuridine + NH3  (cytosol)
   Genes: MBN9303323.1

34. dCMP aminohydrolase (rxn01217_c0), EC 3.5.4.12
   H2O + H+ + dCMP => dUMP + NH3  (cytosol)
   Genes: MBN9303224.1

35. (S)-Dihydroorotate amidohydrolase (rxn01465_c0), EC 3.5.2.3
   S-Dihydroorotate + H2O <=> N-Carbamoyl-L-aspartate + H+  (cytosol)
   Genes: MBN9301590.1

36. Cytidine-5'-monophosphate phosphohydrolase (rxn00363_c0), EC 3.1.3.5, 3.1.3.91
   H2O + CMP => Phosphate + Cytidine  (cytosol)
   Genes: MBN9300360.1 or MBN9302745.1 or MBN9302749.1

37. Cytidine aminohydrolase (rxn01368_c0), EC 3.5.4.5
   H2O + H+ + Cytidine => NH3 + Uridine  (cytosol)
   Genes: MBN9303323.1

38. hydrogen-carbonate:L-glutamine amido-ligase (ADP-forming, carbamate-phosphorylating) (rxn00414_c0), EC 6.3.5.5
   H2O + 2 ATP + L-Glutamine + H2CO3 => 2 ADP + Phosphate + L-Glutamate + 2 H+ + Carbamoylphosphate  (cytosol)
   Genes: MBN9303190.1 and MBN9303189.1

39. Carbamoyl-phosphate:L-aspartate carbamoyltransferase (rxn01018_c0), EC 2.1.3.2
   L-Aspartate + Carbamoylphosphate => Phosphate + H+ + N-Carbamoyl-L-aspartate  (cytosol)
   Genes: MBN9301318.1 or MBN9301319.1

40. (S)-dihydroorotate:NAD+ oxidoreductase (rxn01361_c0), EC 1.3.1.14, 1.3.3.2
   NAD + S-Dihydroorotate <=> NADH + H+ + Orotate  (cytosol)
   Genes: MBN9302778.1 or MBN9302777.1

41. Orotidine-5'-phosphate:diphosphate phospho-alpha-D-ribosyl-transferase (rxn01362_c0), EC 2.4.2.10
   Orotate + PRPP => Orotidylic acid + PPi + H+  (cytosol)
   Genes: MBN9303523.1 or MBN9303266.1

42. ATP:UDP phosphotransferase (rxn00117_c0), EC 2.7.4.6
   ATP + UDP <=> ADP + UTP  (cytosol)
   Genes: MBN9301438.1

43. Uridine triphosphate pyrophosphohydrolase (rxn00463_c0), EC 3.6.1.19, 3.6.1.8
   H2O + UTP => PPi + 2 H+ + UMP  (cytosol)
   Genes: MBN9301222.1

44. UTP:L-glutamine amido-ligase (ADP-forming) (rxn00412_c0), EC 6.3.4.2
   H2O + ATP + L-Glutamine + UTP => ADP + Phosphate + L-Glutamate + CTP + 2 H+  (cytosol)
   Genes: MBN9301038.1

45. UTP:ammonia ligase(ADP-forming) (rxn00410_c0), EC 6.3.4.2
   ATP + NH3 + UTP => ADP + Phosphate + CTP + 2 H+  (cytosol)
   Genes: MBN9301038.1